Nicotinate and nicotinamide metabolism in Anabaena cylindrica PCC 7122
Subsystem of KBase model GCF_000317695.1, a genome-scale metabolic model of Anabaena cylindrica PCC 7122. It holds 12 reactions and 13 genes.
The model file names no subsystems; reactions are grouped by the subsystem or pathway that their identifiers have in BiGG, VMH, KEGG or MetaCyc, so a group may be only a fragment of its pathway.

reaction | equation | compartment | EC | gene rule | PMID
Nicotinamide amidohydrolase | H2O + Nicotinamide => NH3 + Niacin | cytosol | 3.5.1.19, 3.5.1.4 | ANACY_RS10020 | -
Nicotinate D-ribonucleotide:diphosphate phosphoribosyltransferase | PPi + Nicotinate ribonucleotide <=> PRPP + Niacin | cytosol | 2.4.2.11 | ANACY_RS08225 | -
Nicotinate-nucleotide:pyrophosphate phosphoribosyltransferase (carboxylating) | H+ + PRPP + Quinolinate => CO2 + PPi + Nicotinate ribonucleotide | cytosol | 2.4.2.19 | ANACY_RS07270 | -
ATP:nicotinamide-nucleotide adenylyltransferase | ATP + Nicotinate ribonucleotide <=> PPi + Deamido-NAD | cytosol | 2.7.7.1, 2.7.7.18 | ANACY_RS01285 | -
Deamido-NAD+:L-glutamine amido-ligase (AMP-forming) | H2O + ATP + L-Glutamine + Deamido-NAD => NAD + PPi + AMP + L-Glutamate + 2 H+ | cytosol | 6.3.5.1 | ANACY_RS08245 | -
deamido-NAD+:ammonia ligase (AMP-forming) | ATP + NH3 + Deamido-NAD => NAD + PPi + AMP + 2 H+ | cytosol | 6.3.1.5, 6.3.5.1 | ANACY_RS08245 | -
NADPH:NAD+ oxidoreductase (B-specific) | NAD + NADPH <=> NADH + NADP | cytosol | 1.6.1.1, 1.6.1.2, 1.6.1.3 | (ANACY_RS13985 and ANACY_RS13980) or ANACY_RS13975 | -
ATP:N-ribosylnicotinamide 5'-phosphotransferase | ATP + N-Ribosylnicotinamide <=> ADP + H+ + Nicotinamide ribonucleotide | cytosol | 2.7.1.22 | ANACY_RS00270 | -
ATP:nicotinamide-nucleotide adenylyltransferase | ATP + Nicotinamide ribonucleotide <=> NAD + PPi | cytosol | 2.7.7.1, 2.7.7.18 | ANACY_RS00270 | -
ATP:NAD+ 2'-phosphotransferase | ATP + NAD <=> NADP + ADP + H+ | cytosol | 2.7.1.23 | ANACY_RS01740 and ANACY_RS02525 | -
L-aspartate:oxygen oxidoreductase | O2 + L-Aspartate => H2O2 + H+ + Iminoaspartate | cytosol | 1.4.3.16 | ANACY_RS24055 | -
glycerone phosphate:iminosuccinate alkyltransferase (cyclizing) | Glycerone-phosphate + Iminoaspartate => 2 H2O + Phosphate + Quinolinate | cytosol | 2.5.1.72 | ANACY_RS05465 | -